One subsystem of Parabacteroides merdae ATCC 43184 (medlocklab/iterative_pfba), a genome-scale metabolic model of Parabacteroides merdae ATCC 43184: 8 reactions and 10 genes.
The model file names no subsystems; reactions are grouped by the subsystem or pathway that their identifiers have in BiGG, VMH, KEGG or MetaCyc, so a group may be only a fragment of its pathway.

reaction | equation | compartment | EC | gene rule | PMID
(S)-2-Methyl-3-oxopropanoyl-CoA:pyruvate carboxyltransferase | Pyruvate + D-methylmalonyl-CoA <=> Oxaloacetate + Propionyl-CoA | cytosol | 2.1.3.1 | 411477_._4_._peg_._2173 | -
Malonyl-CoA:pyruvate carboxytransferase | Pyruvate + Malonyl-CoA <=> Acetyl-CoA + Oxaloacetate | cytosol | 2.1.3.1 | 411477_._4_._peg_._2173 | -
propanoyl-CoA:formate C-propanoyltransferase | CoA + 2-Oxobutyrate <=> Formate + Propionyl-CoA | cytosol | 2.3.1.-, 2.3.1.54 | 411477_._4_._peg_._2540 or 411477_._4_._peg_._408 | -
propanoyl-CoA:phosphate propanoyltransferase | Phosphate + Propionyl-CoA <=> CoA + Propionyl phosphate | cytosol | 2.3.1.-, 2.3.1.222, 2.3.1.8 | 411477_._4_._peg_._555 | -
ATP:propanoate phosphotransferase | ATP + Propionate <=> ADP + Propionyl phosphate | cytosol | 2.7.2.1, 2.7.2.15 | 411477_._4_._peg_._554 | -
(S)-methylmalonyl-CoA carboxy-lyase (propanoyl-CoA-forming) | H+ + D-methylmalonyl-CoA => CO2 + Propionyl-CoA | cytosol | 4.1.1.41, 4.1.1.94, 7.2.4.3 | 411477_._4_._peg_._2888 or 411477_._4_._peg_._2891 | -
3-oxopropanoate:NADP+ oxidoreductase (CoA-malonylating) | NADP + CoA + 3-Oxopropanoate <=> NADPH + H+ + Malonyl-CoA | cytosol | 1.2.1.-, 1.2.1.18, 1.2.1.75 | 411477_._4_._peg_._89 | -
glycerone-phosphate phosphate-lyase (methylglyoxal-forming) | Glycerone-phosphate => Phosphate + 2-Oxopropanal | cytosol | 4.2.3.3 | 411477_._4_._peg_._3628 or 411477_._4_._peg_._713 | -

Subsystem: Propanoate metabolism